Pichia pastoris (Schwebus/DTU_Biobuilders_2021): Biomass Composition
Organism: Komagataella pastoris
10 reactions and 3 genes.

1. Carbohydrates (mmol/g) (r1091)
   4.61 1,3-beta-D-Glucan_(C6H10O5)n + 0.026 alpha,alpha-Trehalose_C12H22O11 + 0.458 Glycogen_C24H42O21 => Carbohydrates  (cytosol) Closed in the default model.

2. Biomass (g/gDW) (r1090)
   35.7 ATP_C10H16N5O13P3 + 35.7 H2O_H2O + 0.37 Protein_C2H4NO2R(C2H2NOR)n + 0.0583 RNA_C10H18O13P2R2(C5H8O6PR)n + 0.0013 DNA_C10H17O8PR2(C5H8O5PR)n + 0.369 Carbohydrates + 0.0756 Lipids => 35.7 ADP_C10H15N5O10P2 + 35.7 Orthophosphate_H3PO4 + Biomass  (cytosol) Closed in the default model.

3. DNA (mmol/g) (r1092)
   0.82 dGMP_C10H14N5O7P + 1.18 dAMP_C10H14N5O6P + 0.82 dCMP_C9H14N3O7P + 1.18 dTMP_C10H15N2O8P => DNA_C10H17O8PR2(C5H8O5PR)n  (cytosol) Closed in the default model.

4. Free fatty acids (mmol/g) (r1093)
   5.787 (9Z,12Z,15Z)-Octadecatrienoic acid_C18H30O2 + 4.696 Hexadecanoic acid_C16H32O2 + 0.928 Octadecanoic acid_C18H36O2 + 1.679 (9Z)-Hexadecenoic acid_C16H30O2 + 9.32 (9Z)-Octadecenoic acid_C18H34O2 + 5.787 (9Z,12Z)-Octadecadienoic acid_C18H32O2 => Triacylglycerol_C6H5O6R3  (cytosol) Closed in the default model.

5. Lipids (mmol/g) (r1094)
   0.572 Triacylglycerol_C6H5O6R3 + 0.16 Phospholipids + 0.268 Sterols => Lipids  (cytosol) Closed in the default model.

6. Phospholipids (mmol/g) (r1095)
   0.1 1,2-Diacyl-sn-glycerol 3-phosphate_C5H7O8PR2 + 0.1 Phosphatidylserine_C8H12NO10PR2 + 0.201 Cardiolipin_C13H18O17P2R4 + 6.451 Phosphatidylethanolamine_C7H12NO8PR2 + 11.69 Phosphatidylcholine_C10H18NO8PR2 + 0.302 1-Phosphatidyl-D-myo-inositol_C11H17O13PR2 => Phospholipids  (cytosol) Closed in the default model.

7. Polyphosphate synthesis (g/g) (r1096)
   0.162 Polyphosphate530 + 0.567 Polyphosphate2400 + 0.108 Polyphosphate6500 + 0.162 Polyphosphate30700 => Polyphosphate_(PHO3)n  (vacuole)
   Genes: PAS_chr1-4_0017 or PAS_chr2-2_0420 or PAS_chr2-1_0668 Closed in the default model.

8. Proteins (mmol/g) (r1097)
   0.943 L-Alanine_C3H7NO2 + 0.819 L-Glutamate_C5H9NO4 + 0.388 L-Aspartate_C4H7NO4 + 0.595 L-Arginine_C6H14N4O2 + 0.388 L-Asparagine_C4H8N2O3 + 0.819 L-Glutamine_C5H10N2O3 + 0.135 L-Ornithine_C5H12N2O2 + 0.324 L-Proline_C5H9NO2 + 0.559 L-Lysine_C6H14N2O2 + 0.629 Glycine_C2H5NO2 + 0.493 L-Valine_C5H11NO2 + 0.617 L-Leucine_C6H13NO2 + 0.364 L-Isoleucine_C6H13NO2 + 0.268 L-Phenylalanine_C9H11NO2 + 0.188 L-Tyrosine_C9H11NO3 + 0.568 L-Serine_C3H7NO3 + 0.124 L-Tryptophan_C11H12N2O2 + 0.51 L-Threonine_C4H9NO3 + 0.013 L-Cysteine_C3H7NO2S + 0.068 L-Methionine_C5H11NO2S + 0.158 L-Histidine_C6H9N3O2 => Protein_C2H4NO2R(C2H2NOR)n  (cytosol) Closed in the default model.

9. RNA (mmol/g) (r1098)
   0.7727 AMP_C10H14N5O7P + 0.7727 GMP_C10H14N5O8P + 1.0152 UMP_C9H13N2O9P + 0.7576 CMP_C9H14N3O8P => RNA_C10H18O13P2R2(C5H8O6PR)n  (cytosol) Closed in the default model.

10. Sterols (mmol/g) (r1099)
   0.1 Zymosterol_C27H44O + 2.34 Ergosterol_C28H44O + 0.04 Episterol_C28H46O + 0.04 Fecosterol_C28H46O + 0.01 Lanosterol_C30H50O => Sterols  (cytosol) Closed in the default model.